Methylglyoxal Metabolism in an organism or community that the file does not name
Subsystem of 428_or_mb1_mdr_rdr_dp_mb2_lib_bz_fix (JorgeAEP/JorgeEspejel_MasterThesis), a genome-scale metabolic model of an organism or community that the file does not name. It holds 5 reactions and 10 genes.
The model file names no subsystems; reactions are grouped by the subsystem or pathway that their identifiers have in BiGG, VMH, KEGG or MetaCyc, so a group may be only a fragment of its pathway.

reaction | equation | compartment | EC | gene rule | PMID
Lacaldehyde reductase (R-propane-1,2-diol forming) | H+ + D-Lactaldehyde + NADH <-> (R)-Propane-1,2-diol + NAD+ | cytosol | 1.1.1.77 | - | -
Methylglyoxal synthase | Dihydroxyacetone phosphate -> Methylglyoxal + Phosphate | cytosol | 4.2.3.3 | IHNGAE_01651 (can also be spontaneous) | -
Aldose reductase (methylglyoxal) | H+ + Methylglyoxal + NADPH -> Acetol cytosol + NADP+ | cytosol | 1.1.1.- | IHNGAE_01241 or IHNGAE_01307 or IHNGAE_02578 or IHNGAE_02656 or IHNGAE_03273 | -
Lactoylglutathione lyase | Reduced glutathione + Methylglyoxal -> (R)-S-Lactoylglutathione | cytosol | 4.4.1.5 | IHNGAE_01380 or IHNGAE_03030 | -
Hydroxyacylglutathione hydrolase | H2O + (R)-S-Lactoylglutathione -> Reduced glutathione + H+ + D-Lactate | cytosol | 3.1.2.6 | IHNGAE_02146 or IHNGAE_03579 | -